Cardiolipin Biosynthesis CL(20:5(5Z,8Z,11Z,14Z,17Z)/18:2(9Z,12Z)/18:4(6Z,9Z,12Z,15Z)/18:2(9Z,12Z)) (SMP0704723)

Organism: Rattus norvegicus
Category: Metabolite Pathway / Metabolic

Description
Cardiolipin (CL) is an important component of the inner mitochondrial membrane where it constitutes about 20% of the total lipid composition. It is essential for the optimal function of numerous enzymes that are involved in mitochondrial energy metabolism (Wikipedia). Cardiolipin biosynthesis occurs mainly in the mitochondria, but there also exists an alternative synthesis route for CDP-diacylglycerol that takes place in the endoplasmic reticulum. This second route may supplement this pathway. All membrane-localized enzymes are coloured dark green in the image. First, dihydroxyacetone phosphate (or glycerone phosphate) from glycolysis is used by the cytosolic enzyme glycerol-3-phosphate dehydrogenase [NAD(+)] to synthesize sn-glycerol 3-phosphate. Second, the mitochondrial outer membrane enzyme glycerol-3-phosphate acyltransferase esterifies an acyl-group to the sn-1 position of sn-glycerol 3-phosphate to form 1-acyl-sn-glycerol 3-phosphate (lysophosphatidic acid or LPA). Third, the enzyme 1-acyl-sn-glycerol-3-phosphate acyltransferase converts LPA into phosphatidic acid (PA or 1,2-diacyl-sn-glycerol 3-phosphate) by esterifying an acyl-group to the sn-2 position of the glycerol backbone. PA is then transferred to the inner mitochondrial membrane to continue cardiolipin synthesis. Fourth, magnesium-dependent phosphatidate cytidylyltransferase catalyzes the conversion of PA into CDP-diacylglycerol. Fifth, CDP-diacylglycerol--glycerol-3-phosphate 3-phosphatidyltransferase synthesizes phosphatidylglycerophosphate (PGP). Sixth, phosphatidylglycerophosphatase and protein-tyrosine phosphatase dephosphorylates PGP to form phosphatidylglycerol (PG). Last, cardiolipin synthase catalyzes the synthesis of cardiolipin by transferring a phosphatidyl group from a second CDP-diacylglycerol to PG. It requires a divalent metal cation cofactor.

References
PMID 15057822, PMID 22673903, PMID 15489334, PMID 15632090